One subsystem of Generated from BioCyc Pathway/Genome Database (SystemsBioinformatics/pub-data), a genome-scale metabolic model of an organism or community that the file does not name: 5 reactions and 1 gene.
The model file names no subsystems; reactions are grouped by the subsystem or pathway that their identifiers have in BiGG, VMH, KEGG or MetaCyc, so a group may be only a fragment of its pathway.

1. 3-(7'-methylthio)heptylmalate oxidoreductase (decarboxylating), EC 1.1.1.85
   3-[(7'-methylthio)heptyl]malate + NAD+ -> 10-(methylthio)-2-oxodecanoate + CO2 + NADH  (CCO-CYTOSOL)
   Genes: BP1483

2. 3-(6'-methylthio)hexylmalate oxidoreductase (decarboxylating), EC 1.1.1.85
   3-[(6'-methylthio)hexyl]malate + NAD+ -> 9-(methylthio)-2-oxononanoate + CO2 + NADH  (CCO-CYTOSOL)
   Genes: BP1483

3. 3-(5'-methylthio)pentylmalate oxidoreductase (decarboxylating), EC 1.1.1.85
   3-[(5'-methylthio)pentyl]malate + NAD+ -> 8-(methylthio)-2-oxooctanoate + CO2 + NADH  (CCO-CYTOSOL)
   Genes: BP1483

4. 3-(4'-methylthio)butylmalate oxidoreductase (decarboxylating), EC 1.1.1.85
   3-[(4'-methylthio)butyl]malate + NAD+ -> 7-(methylthio)-2-oxoheptanoate + CO2 + NADH  (CCO-CYTOSOL)
   Genes: BP1483

5. 3-(3'-methylthio)propylmalate oxidoreductase (decarboxylating), EC 1.1.1.85
   3-[(3'-methylthio)propyl]malate + NAD+ -> 6-(methylthio)-2-oxohexanoate + CO2 + NADH  (CCO-CYTOSOL)
   Genes: BP1483

Subsystem: Glucosinolate biosynthesis